Path2Models BMID000000140928: Amino sugar and nucleotide sugar metabolism
Organism: Prochlorococcus marinus (strain NATL2A)
23 reactions and 18 genes.
The model assigns no subsystems; reactions are grouped by the KEGG pathway of their KEGG reaction, so a group may be only a fragment of its pathway. Arrows are two-way because the pipeline did not curate directions.

1. GDP-mannose 4,6-hydro-lyase (GDP-4-dehydro-6-deoxy-D-mannose-forming), EC 4.2.1.47
   H2O + GDP-4-dehydro-6-deoxy-alpha-D-mannose(2-) <=> GDP-alpha-D-mannose  (intracellular)
   Genes: PMN2A_1221 or PMN2A_1228
   KEGG R00888

2. GTP:alpha-D-mannose-1-phosphate guanylyltransferase, EC 2.7.7.13
   H(+) + GTP + alpha-D-mannose 1-phosphate(2-) <=> diphosphate(3-) + GDP-alpha-D-mannose  (intracellular)
   Genes: PMN2A_1518
   KEGG R00885

3. GDP:D-mannose-1-phosphate guanylyltransferase, EC 2.7.7.22
   H(+) + GDP-alpha-D-mannose + phosphate <=> H(+) + GDP(2-) + alpha-D-mannose 1-phosphate(2-)  (intracellular)
   Genes: PMN2A_1518
   KEGG R00883

4. ATP:alpha-D-glucose-1-phosphate adenylyltransferase, EC 2.7.7.27
   H(+) + ATP + alpha-D-glucose 1-phosphate(2-) <=> diphosphate(3-) + ADP-D-glucose  (intracellular)
   Genes: PMN2A_0175
   KEGG R00948

5. UTP:N-acetyl-alpha-D-glucosamine-1-phosphate uridylyltransferase, EC 2.7.7.23
   H(+) + diphosphate(3-) + UDP-N-acetyl-alpha-D-glucosamine(2-) <=> H(+) + UTP (3-) + N-acetyl-alpha-D-glucosamine 1-phosphate(2-)  (intracellular)
   Genes: PMN2A_0047
   KEGG R00416

6. Acetyl-CoA:D-glucosamine-1-phosphate N-acetyltransferase, EC 2.3.1.157
   H(+) + CoA + N-acetyl-alpha-D-glucosamine 1-phosphate(2-) <=> acetyl-CoA(4-) + alpha-D-glucosamine 1-phosphate(1-)  (intracellular)
   Genes: PMN2A_0047
   KEGG R05332

7. acetyl-CoA:D-glucosamine-6-phosphate N-acetyltransferase, EC 2.3.1.4
   H(+) + CoA + N-acetyl-D-glucosamine 6-phosphate <=> acetyl-CoA(4-) + 2-ammonio-2-deoxy-D-glucopyranose 6-phosphate(1-)  (intracellular)
   Genes: PMN2A_1535
   KEGG R02058

8. L-glutamine:D-fructose-6-phosphate isomerase (deaminating), EC 2.6.1.16
   L-glutamine zwitterion + beta-D-fructofuranose 6-phosphate(2-) <=> 2-ammonio-2-deoxy-D-glucopyranose 6-phosphate(1-) + L-glutamate  (intracellular)
   Genes: PMN2A_1183
   KEGG R00768

9. N-Acetyl-D-glucosamine-6-phosphate amidohydrolase, EC 3.5.1.25
   H2O + N-acetyl-D-glucosamine 6-phosphate <=> acetate + 2-ammonio-2-deoxy-D-glucopyranose 6-phosphate(1-)  (intracellular)
   Genes: PMN2A_1535
   KEGG R02059

10. D-glucosamine-6-phosphate aminohydrolase (ketol isomerizing), EC 3.5.99.6
   H2O + 2-ammonio-2-deoxy-D-glucopyranose 6-phosphate(1-) <=> NH4(+) + beta-D-fructofuranose 6-phosphate(2-)  (intracellular)
   Genes: PMN2A_1183
   KEGG R00765

11. alpha-D-Glucose 6-phosphate ketol-isomerase, EC 5.3.1.9
   beta-D-fructofuranose 6-phosphate(2-) <=> alpha-D-glucose 6-phosphate(2-)  (intracellular)
   Genes: PMN2A_0320
   KEGG R02740

12. alpha-D-Glucose 1-phosphate 1,6-phosphomutase, EC 5.4.2.10, 5.4.2.2, 5.4.2.5, 5.4.2.6, 5.4.2.8
   alpha-D-glucose 6-phosphate(2-) <=> alpha-D-glucose 1-phosphate(2-)  (intracellular)
   Genes: PMN2A_1440
   KEGG R00959

13. ATP:alpha-D-glucose 6-phosphotransferase, EC 2.7.1.1, 2.7.1.2
   H(+) + alpha-D-glucose 6-phosphate(2-) + ADP <=> ATP + alpha-D-glucose  (intracellular)
   Genes: PMN2A_0032
   KEGG R01786

14. Polyphosphate:D-glucose 6-phosphotransferase, EC 2.7.1.63
   an oligophosphate + alpha-D-glucose <=> an oligophosphate + alpha-D-glucose 6-phosphate(2-)  (intracellular)
   Genes: PMN2A_0032
   KEGG R02189

15. ATP:D-fructose 6-phosphotransferase, EC 2.7.1.1, 2.7.1.4
   H(+) + ADP + beta-D-fructofuranose 6-phosphate(2-) <=> beta-D-fructofuranose + ATP  (intracellular)
   Genes: PMN2A_1204
   KEGG R00760, R00867

16. UDP-glucuronate 4-epimerase, EC 5.1.3.6
   UDP-alpha-D-galacturonate <=> UDP-alpha-D-glucuronate(3-)  (intracellular)
   Genes: PMN2A_1681
   KEGG R01385

17. UDP-glucose:NAD+ 6-oxidoreductase, EC 1.1.1.22
   H2O + UDP-D-glucose(2-) + 2 NAD(+) <=> 3 H(+) + 2 NADH(2-) + UDP-alpha-D-glucuronate(3-)  (intracellular)
   Genes: PMN2A_0062
   KEGG R00286

18. UDP-N-acetylmuramate:NADP+ oxidoreductase, EC 1.1.1.158
   H(+) + NADH(2-) + UDP-N-acetyl-3-O-(1-carboxylatovinyl)-alpha-D-glucosamine <=> UDP-N-acetyl-alpha-D-muramate + NAD(+)  (intracellular)
   Genes: PMN2A_1348
   KEGG R03191

19. UDP-N-acetylmuramate:NADP+ oxidoreductase, EC 1.1.1.158
   H(+) + UDP-N-acetyl-3-O-(1-carboxylatovinyl)-alpha-D-glucosamine + NADPH <=> NADP(+) + UDP-N-acetyl-alpha-D-muramate  (intracellular)
   Genes: PMN2A_1348
   KEGG R03192

20. UDP-6-sulfo-6-deoxyglucose sulfohydrolase, EC 3.13.1.1
   H2O + UDP-alpha-D-6-sulfoquinovose <=> UDP-D-glucose(2-) + HSO(3)(-)  (intracellular)
   Genes: PMN2A_1264
   KEGG R05775

21. UDP-glucose 4-epimerase, EC 5.1.3.2
   UDP-D-glucose(2-) <=> UDP-alpha-D-galactose  (intracellular)
   Genes: PMN2A_0221
   KEGG R00291

22. Phosphoenolpyruvate:UDP-N-acetyl-D-glucosamine 1-carboxyvinyl-transferase, EC 2.5.1.7
   UDP-N-acetyl-alpha-D-glucosamine(2-) + phosphoenolpyruvate <=> UDP-N-acetyl-3-O-(1-carboxylatovinyl)-alpha-D-glucosamine + phosphate  (intracellular)
   Genes: PMN2A_0866
   KEGG R00660

23. N-acetylmuramate 6-phosphate hydro-lyase (N-acetyl-D-glucosamine 6-phosphate forming), EC 4.2.1.126
   (R)-lactate + N-acetyl-D-glucosamine 6-phosphate <=> N-acetyl-beta-muramate 6-phosphate + H2O  (intracellular)
   Genes: PMN2A_0315
   KEGG R08555